One subsystem of 698955.3 (emmamglass/bacterialvaginosis_interactions), a genome-scale metabolic model of Gardnerella vaginalis 55152: 5 reactions and 4 genes.
The model file names no subsystems; reactions are grouped by the subsystem or pathway that their identifiers have in BiGG, VMH, KEGG or MetaCyc, so a group may be only a fragment of its pathway.
Gene identifiers with a prefix, such as clt:CM240_0372, appear to be sequence matches in KEGG and can belong to other species.

reaction | equation | compartment | EC | gene rule | PMID
5-amino-6-(5-phosphoribitylamino)uracil phosphatase | 5-Amino-6--5-phosphoribitylaminouracil + H2O -> 4--1-D-Ribitylamino-5-aminouracil + Phosphate | cytosol | 3.1.3.-, 3.1.3.104 | clt:CM240_0372 | -
FAD nucleotidohydrolase | FAD + H2O -> FMN + AMP + 2 H+ | cytosol | 3.6.1.18, 3.6.1.9 | - | -
ATP:riboflavin 5'-phosphotransferase | ATP + Riboflavin <-> ADP + FMN | cytosol | 2.7.1.26 | pra:PALO_10240 or gvg:HMPREF0421_20346 or sbr:SY1_23010 | -
Fmn Hydrolase | H2O + FMN -> H+ + Phosphate + Riboflavin | cytosol | 3.1.3.-, 3.1.3.102, 3.1.3.2 | pra:PALO_10240 | -
ATP:FMN adenylyltransferase | ATP + FMN -> FAD + PPi | cytosol | 2.7.7.2 | gvg:HMPREF0421_20346 or sbr:SY1_23010 | -

Subsystem: Riboflavin metabolism